One subsystem of EMBL GEMs Rhizobium selenitireducens ATCC BAA 1503, a genome-scale metabolic model of Rhizobium selenitireducens ATCC BAA 1503: 3 reactions and 3 genes.
The model file names no subsystems; reactions are grouped by the subsystem or pathway that their identifiers have in BiGG, VMH, KEGG or MetaCyc, so a group may be only a fragment of its pathway.

- 5,6-dihydrouracil + H2O -> H+ + N-Carbamoyl-beta-alanine in the cytosol. Dihydropyrimidinase (5,6-dihydrouracil) (EC 3.5.2.2), encoded by WP_028737916.1.
- 2 H+ + H2O + N-Carbamoyl-beta-alanine -> Beta-Alanine + CO2 + Ammonium in the cytosol. B-ureidopropionase (EC 3.5.1.6), encoded by WP_028736379.1.
- 5,6-dihydrouracil + Nicotinamide adenine dinucleotide phosphate <-> H+ + Nicotinamide adenine dinucleotide phosphate - reduced + Uracil in the cytosol. Dihydrouracil dehydrogenase (NADP) (EC 1.3.1.2), encoded by WP_028736376.1.

Genes: WP_028737916.1, WP_028736376.1, WP_028736379.1

Subsystem: Pyrimidine catabolism